wProt1_new (hongzhonglu/digital_cell_course): Transport (part 17 of 30)
Organism: Saccharomyces cerevisiae S288C
4660 reactions and 561 genes.
The model file names no subsystems; reactions are grouped by the subsystem or pathway that their identifiers have in BiGG, VMH, KEGG or MetaCyc, so a group may be only a fragment of its pathway.

2186. DAG lipase (1-16:0, 2-18:1), lipid particle (No1) (r_3300No1)
   diglyceride (1-16:0, 2-18:1) [lp] + H2O [lp] + 2.25836e-05 prot_P40308 [cytosol] -> H+ [lp] + oleate [lp] + 1-monoglyceride (16:0) [lp]
   Genes: TGL3

2187. MAG lipase (1-16:0), lipid particle (No1) (r_3308No1)
   H2O [lp] + 1-monoglyceride (16:0) [lp] + 0.000245821 prot_P28321 [cytosol] -> H+ [lp] + palmitate [lp] + glycerol [lp]
   Genes: YJU3

2188. diglyceride (1-18:0, 2-16:1) transport, mitochondrial membrane-cytoplasm (r_3674)
   diglyceride (1-18:0, 2-16:1) [mitochondrial membrane] -> diglyceride (1-18:0, 2-16:1) [cytosol]

2189. diglyceride (1-18:0, 2-16:1) transport, cytoplasm-lipid particle (r_3590)
   diglyceride (1-18:0, 2-16:1) [cytosol] -> diglyceride (1-18:0, 2-16:1) [lp]

2190. diglyceride (1-18:0, 2-16:1) transport, cytoplasm-lipid particle (reversible) (r_3590_REV)
   diglyceride (1-18:0, 2-16:1) [lp] -> diglyceride (1-18:0, 2-16:1) [cytosol]

2191. diglyceride (1-18:0, 2-16:1) transport, nucleus-cytoplasm (reversible) (r_3642_REV)
   diglyceride (1-18:0, 2-16:1) [cytosol] -> diglyceride (1-18:0, 2-16:1) [nucleus]

2192. diglyceride (1-18:0, 2-16:1) transport, nucleus-cytoplasm (r_3642)
   diglyceride (1-18:0, 2-16:1) [nucleus] -> diglyceride (1-18:0, 2-16:1) [cytosol]

2193. diglyceride (1-18:0, 2-16:1) transport, mitochondrial membrane-cytoplasm (reversible) (r_3674_REV)
   diglyceride (1-18:0, 2-16:1) [cytosol] -> diglyceride (1-18:0, 2-16:1) [mitochondrial membrane]

2194. diacylglycerol acyltransferase (1-18:0, 2-16:1, 3-16:0), lipid particle (No1) (r_2404No1)
   palmitoyl-CoA [lp] + diglyceride (1-18:0, 2-16:1) [lp] + 0.000301932 prot_Q08650 [cytosol] -> coenzyme A [lp] + triglyceride (1-18:0, 2-16:1, 3-16:0) [lp]
   Genes: DGA1

2195. TAG (1-18:0, 2-16:1, 3-16:0) transport, ER membrane-lipid particle (reversible) (r_3693_REV)
   triglyceride (1-18:0, 2-16:1, 3-16:0) [lp] -> triglyceride (1-18:0, 2-16:1, 3-16:0) [erm]

2196. triglyceride (1-18:0, 2-16:1, 3-16:0) [endoplasmic reticulum membrane] SLIME rxn (r_4010)
   triglyceride (1-18:0, 2-16:1, 3-16:0) [erm] -> 0.833373 triglyceride backbone [erm] + 0.256429 C16:0 chain [cytosol] + 0.254413 C16:1 chain [cytosol] + 0.284483 C18:0 chain [cytosol]

2197. TAG (1-18:0, 2-16:1, 3-16:0) transport, ER membrane-lipid particle (r_3693)
   triglyceride (1-18:0, 2-16:1, 3-16:0) [erm] -> triglyceride (1-18:0, 2-16:1, 3-16:0) [lp]

2198. diacylglycerol acyltransferase (1-18:0, 2-16:1, 3-16:1), lipid particle (No1) (r_2412No1)
   palmitoleoyl-CoA(4-) [lp] + diglyceride (1-18:0, 2-16:1) [lp] + 0.000301932 prot_Q08650 [cytosol] -> coenzyme A [lp] + triglyceride (1-18:0, 2-16:1, 3-16:1) [lp]
   Genes: DGA1

2199. diacylglycerol acyltransferase (1-18:0, 2-16:1, 3-18:0), lipid particle (No1) (r_2420No1)
   stearoyl-CoA [lp] + diglyceride (1-18:0, 2-16:1) [lp] + 0.000301932 prot_Q08650 [cytosol] -> coenzyme A [lp] + triglyceride (1-18:0, 2-16:1, 3-18:0) [lp]
   Genes: DGA1

2200. TAG (1-18:0, 2-16:1, 3-18:0) transport, ER membrane-lipid particle (reversible) (r_3695_REV)
   triglyceride (1-18:0, 2-16:1, 3-18:0) [lp] -> triglyceride (1-18:0, 2-16:1, 3-18:0) [erm]

2201. triglyceride (1-18:0, 2-16:1, 3-18:0) [endoplasmic reticulum membrane] SLIME rxn (r_4026)
   triglyceride (1-18:0, 2-16:1, 3-18:0) [erm] -> 0.861427 triglyceride backbone [erm] + 0.254413 C16:1 chain [cytosol] + 0.568965 C18:0 chain [cytosol]

2202. TAG (1-18:0, 2-16:1, 3-18:0) transport, ER membrane-lipid particle (r_3695)
   triglyceride (1-18:0, 2-16:1, 3-18:0) [erm] -> triglyceride (1-18:0, 2-16:1, 3-18:0) [lp]

2203. diacylglycerol acyltransferase (1-18:0, 2-16:1, 3-18:1), lipid particle (No1) (r_2428No1)
   oleoyl-CoA [lp] + diglyceride (1-18:0, 2-16:1) [lp] + 0.000301932 prot_Q08650 [cytosol] -> coenzyme A [lp] + triglyceride (1-18:0, 2-16:1, 3-18:1) [lp]
   Genes: DGA1

2204. DAG lipase (1-18:0, 2-16:1), lipid particle (No1) (r_3298No1)
   diglyceride (1-18:0, 2-16:1) [lp] + H2O [lp] + 2.25836e-05 prot_P40308 [cytosol] -> H+ [lp] + palmitoleate [lp] + 1-monoglyceride (18:0) [lp]
   Genes: TGL3

2205. MAG lipase (1-18:0), lipid particle (No1) (r_3310No1)
   H2O [lp] + 1-monoglyceride (18:0) [lp] + 0.000245821 prot_P28321 [cytosol] -> H+ [lp] + stearate [lp] + glycerol [lp]
   Genes: YJU3

2206. diglyceride (1-16:1, 2-16:1) transport, mitochondrial membrane-cytoplasm (r_3673)
   diglyceride (1-16:1, 2-16:1) [mitochondrial membrane] -> diglyceride (1-16:1, 2-16:1) [cytosol]

2207. diglyceride (1-16:1, 2-16:1) transport, cytoplasm-lipid particle (r_3589)
   diglyceride (1-16:1, 2-16:1) [cytosol] -> diglyceride (1-16:1, 2-16:1) [lp]

2208. diglyceride (1-16:1, 2-16:1) transport, cytoplasm-lipid particle (reversible) (r_3589_REV)
   diglyceride (1-16:1, 2-16:1) [lp] -> diglyceride (1-16:1, 2-16:1) [cytosol]

2209. diglyceride (1-16:1, 2-16:1) transport, nucleus-cytoplasm (reversible) (r_3641_REV)
   diglyceride (1-16:1, 2-16:1) [cytosol] -> diglyceride (1-16:1, 2-16:1) [nucleus]

2210. diglyceride (1-16:1, 2-16:1) transport, nucleus-cytoplasm (r_3641)
   diglyceride (1-16:1, 2-16:1) [nucleus] -> diglyceride (1-16:1, 2-16:1) [cytosol]

2211. diglyceride (1-16:1, 2-16:1) transport, mitochondrial membrane-cytoplasm (reversible) (r_3673_REV)
   diglyceride (1-16:1, 2-16:1) [cytosol] -> diglyceride (1-16:1, 2-16:1) [mitochondrial membrane]

2212. diacylglycerol acyltransferase (1-16:1, 2-16:1, 3-16:0), lipid particle (No1) (r_2402No1)
   palmitoyl-CoA [lp] + diglyceride (1-16:1, 2-16:1) [lp] + 0.000301932 prot_Q08650 [cytosol] -> coenzyme A [lp] + triglyceride (1-16:1, 2-16:1, 3-16:0) [lp]
   Genes: DGA1

2213. TAG (1-16:1, 2-16:1, 3-16:0) transport, ER membrane-lipid particle (reversible) (r_3689_REV)
   triglyceride (1-16:1, 2-16:1, 3-16:0) [lp] -> triglyceride (1-16:1, 2-16:1, 3-16:0) [erm]

2214. triglyceride (1-16:1, 2-16:1, 3-16:0) [endoplasmic reticulum membrane] SLIME rxn (r_4008)
   triglyceride (1-16:1, 2-16:1, 3-16:0) [erm] -> 0.803304 triglyceride backbone [erm] + 0.256429 C16:0 chain [cytosol] + 0.508826 C16:1 chain [cytosol]

2215. TAG (1-16:1, 2-16:1, 3-16:0) transport, ER membrane-lipid particle (r_3689)
   triglyceride (1-16:1, 2-16:1, 3-16:0) [erm] -> triglyceride (1-16:1, 2-16:1, 3-16:0) [lp]

2216. diacylglycerol acyltransferase (1-16:1, 2-16:1, 3-16:1), lipid particle (No1) (r_2410No1)
   palmitoleoyl-CoA(4-) [lp] + diglyceride (1-16:1, 2-16:1) [lp] + 0.000301932 prot_Q08650 [cytosol] -> coenzyme A [lp] + triglyceride (1-16:1, 2-16:1, 3-16:1) [lp]
   Genes: DGA1

2217. diacylglycerol acyltransferase (1-16:1, 2-16:1, 3-18:0), lipid particle (No1) (r_2418No1)
   stearoyl-CoA [lp] + diglyceride (1-16:1, 2-16:1) [lp] + 0.000301932 prot_Q08650 [cytosol] -> coenzyme A [lp] + triglyceride (1-16:1, 2-16:1, 3-18:0) [lp]
   Genes: DGA1

2218. TAG (1-16:1, 2-16:1, 3-18:0) transport, ER membrane-lipid particle (reversible) (r_3691_REV)
   triglyceride (1-16:1, 2-16:1, 3-18:0) [lp] -> triglyceride (1-16:1, 2-16:1, 3-18:0) [erm]

2219. triglyceride (1-16:1, 2-16:1, 3-18:0) [endoplasmic reticulum membrane] SLIME rxn (r_4024)
   triglyceride (1-16:1, 2-16:1, 3-18:0) [erm] -> 0.831358 triglyceride backbone [erm] + 0.508826 C16:1 chain [cytosol] + 0.284483 C18:0 chain [cytosol]

2220. TAG (1-16:1, 2-16:1, 3-18:0) transport, ER membrane-lipid particle (r_3691)
   triglyceride (1-16:1, 2-16:1, 3-18:0) [erm] -> triglyceride (1-16:1, 2-16:1, 3-18:0) [lp]

2221. diacylglycerol acyltransferase (1-16:1, 2-16:1, 3-18:1), lipid particle (No1) (r_2426No1)
   oleoyl-CoA [lp] + diglyceride (1-16:1, 2-16:1) [lp] + 0.000301932 prot_Q08650 [cytosol] -> coenzyme A [lp] + triglyceride (1-16:1, 2-16:1, 3-18:1) [lp]
   Genes: DGA1

2222. glycerol-3-phosphate shuttle (reversible) (r_1809_REV)
   glycerol 3-phosphate [mitochondrion] -> glycerol 3-phosphate [cytosol]

2223. glycerol-3-phosphate shuttle (r_1809)
   glycerol 3-phosphate [cytosol] -> glycerol 3-phosphate [mitochondrion]

2224. glycerol-3-phosphate dehydrogenase (fad) (No1) (r_0490No1)
   FAD [mitochondrion] + glycerol 3-phosphate [mitochondrion] + 8.34168e-06 prot_P32191 [cytosol] -> dihydroxyacetone phosphate [mitochondrion] + FADH2 [mitochondrion]
   Genes: GUT2

2225. dihydroxyacetone phosphate transport (r_1746)
   dihydroxyacetone phosphate [mitochondrion] -> dihydroxyacetone phosphate [cytosol]

2226. dihydroxyacetone phosphate transport, cytoplasm-ER membrane (r_3535)
   dihydroxyacetone phosphate [cytosol] -> dihydroxyacetone phosphate [erm]

2227. dihydroxyacetone phosphate transport, cytoplasm-ER membrane (reversible) (r_3535_REV)
   dihydroxyacetone phosphate [erm] -> dihydroxyacetone phosphate [cytosol]

2228. dihydroxyacetone phosphate transport, cytoplasm-lipid particle (r_3582)
   dihydroxyacetone phosphate [cytosol] -> dihydroxyacetone phosphate [lp]

2229. dihydroxyacetone phosphate transport, cytoplasm-lipid particle (reversible) (r_3582_REV)
   dihydroxyacetone phosphate [lp] -> dihydroxyacetone phosphate [cytosol]

2230. dihydroxyacetone phosphate transport (reversible) (r_1746_REV)
   dihydroxyacetone phosphate [cytosol] -> dihydroxyacetone phosphate [mitochondrion]

2231. glycerol-3-phosphate dehydrogenase (NAD) (No1) (r_0492No1)
   dihydroxyacetone phosphate [mitochondrion] + H+ [mitochondrion] + NADH [mitochondrion] + 2.45821e-06 prot_P41911 [cytosol] -> glycerol 3-phosphate [mitochondrion] + NAD [mitochondrion]
   Genes: GPD2

2232. dihydroxyacetone phosphate acyltransferase (16:0), lipid particle (No1) (r_2320No1)
   dihydroxyacetone phosphate [lp] + palmitoyl-CoA [lp] + 0.0030259 prot_P36148 [cytosol] -> coenzyme A [lp] + acylglycerone phosphate (16:0) [lp]
   Genes: GPT2

2233. acyl dhap reductase (16:0), lipid particle (No1) (r_2328No1)
   H+ [lp] + acylglycerone phosphate (16:0) [lp] + NADPH [lp] + 0.128512 prot_P40471 [cytosol] -> 1-acyl-sn-glycerol 3-phosphate (16:0) [lp] + NADP(+) [lp]
   Genes: AYR1

2234. dihydroxyacetone phosphate acyltransferase (16:1), lipid particle (No1) (r_2321No1)
   dihydroxyacetone phosphate [lp] + palmitoleoyl-CoA(4-) [lp] + 0.0030259 prot_P36148 [cytosol] -> coenzyme A [lp] + acylglycerone phosphate (16:1) [lp]
   Genes: GPT2

2235. acyl dhap reductase (16:1), lipid particle (No1) (r_2329No1)
   H+ [lp] + acylglycerone phosphate (16:1) [lp] + NADPH [lp] + 0.128512 prot_P40471 [cytosol] -> 1-acyl-sn-glycerol 3-phosphate (16:1) [lp] + NADP(+) [lp]
   Genes: AYR1

2236. dihydroxyacetone phosphate acyltransferase (18:0), lipid particle (No1) (r_2322No1)
   dihydroxyacetone phosphate [lp] + stearoyl-CoA [lp] + 0.0030259 prot_P36148 [cytosol] -> coenzyme A [lp] + acylglycerone phosphate (18:0) [lp]
   Genes: GPT2

2237. acyl dhap reductase (18:0), lipid particle (No1) (r_2330No1)
   H+ [lp] + acylglycerone phosphate (18:0) [lp] + NADPH [lp] + 0.128512 prot_P40471 [cytosol] -> 1-acyl-sn-glycerol 3-phosphate (18:0) [lp] + NADP(+) [lp]
   Genes: AYR1

2238. dihydroxyacetone phosphate acyltransferase (18:1), lipid particle (No1) (r_2323No1)
   dihydroxyacetone phosphate [lp] + oleoyl-CoA [lp] + 0.0030259 prot_P36148 [cytosol] -> coenzyme A [lp] + acylglycerone phosphate (18:1) [lp]
   Genes: GPT2

2239. acyl dhap reductase (18:1), lipid particle (No1) (r_2331No1)
   H+ [lp] + acylglycerone phosphate (18:1) [lp] + NADPH [lp] + 0.128512 prot_P40471 [cytosol] -> 1-acyl-sn-glycerol 3-phosphate (18:1) [lp] + NADP(+) [lp]
   Genes: AYR1

2240. dihydroxyacetone phosphate acyltransferase (18:0), ER membrane (No1) (r_2314No1)
   stearoyl-CoA [erm] + dihydroxyacetone phosphate [erm] + 0.0030259 prot_P36148 [cytosol] -> coenzyme A [erm] + acylglycerone phosphate (18:0) [erm]
   Genes: GPT2

2241. acyl dhap reductase (18:0), ER membrane (No1) (r_2326No1)
   H+ [erm] + NADPH [erm] + acylglycerone phosphate (18:0) [erm] + 0.128512 prot_P40471 [cytosol] -> NADP(+) [erm] + 1-acyl-sn-glycerol 3-phosphate (18:0) [erm]
   Genes: AYR1

2242. 1-acyl-sn-glycerol-3-phosphate acyltransferase (1-18:0, 2-16:1), ER membrane (No1) (r_2336No1)
   palmitoleoyl-CoA(4-) [erm] + 1-acyl-sn-glycerol 3-phosphate (18:0) [erm] + 8.23045e-06 prot_Q08548 [cytosol] -> coenzyme A [erm] + phosphatidate (1-18:0, 2-16:1) [erm]
   Genes: ALE1

2243. CDP-diacylglycerol synthase (1-18:0, 2-16:1), ER membrane (No1) (r_2434No1)
   H+ [erm] + phosphatidate (1-18:0, 2-16:1) [erm] + CTP [erm] + 3.1141e-05 prot_P38221 [cytosol] -> diphosphate [erm] + CDP-diacylglycerol (1-18:0, 2-16:1) [erm]
   Genes: CDS1

2244. PS synthase (1-18:0, 2-16:1), ER membrane (No1) (r_2448No1)
   CDP-diacylglycerol (1-18:0, 2-16:1) [erm] + L-serine [erm] + 8.54701e-07 prot_P08456 [cytosol] -> H+ [erm] + CMP [erm] + phosphatidyl-L-serine (1-18:0, 2-16:1) [erm]
   Genes: CHO1

2245. phosphatidyl-L-serine (1-18:0, 2-16:1) [endoplasmic reticulum membrane] SLIME rxn (r_3981)
   phosphatidyl-L-serine (1-18:0, 2-16:1) [erm] -> 0.762018 phosphatidyl-L-serine backbone [erm] + 0.254413 C16:1 chain [cytosol] + 0.284483 C18:0 chain [cytosol]

2246. phosphatidyl-L-serine (1-18:0, 2-16:1) transport, ER membrane-mitochondrial membrane (r_3767)
   phosphatidyl-L-serine (1-18:0, 2-16:1) [erm] -> phosphatidyl-L-serine (1-18:0, 2-16:1) [mitochondrial membrane]

2247. phosphatidyl-L-serine (1-18:0, 2-16:1) transport, ER membrane-mitochondrial membrane (reversible) (r_3767_REV)
   phosphatidyl-L-serine (1-18:0, 2-16:1) [mitochondrial membrane] -> phosphatidyl-L-serine (1-18:0, 2-16:1) [erm]

2248. phosphatidyl-L-serine (1-18:0, 2-16:1) transport, ER membrane-Golgi membrane (r_3815)
   phosphatidyl-L-serine (1-18:0, 2-16:1) [erm] -> phosphatidyl-L-serine (1-18:0, 2-16:1) [gm]

2249. phosphatidyl-L-serine (1-18:0, 2-16:1) transport, ER membrane-Golgi membrane (reversible) (r_3815_REV)
   phosphatidyl-L-serine (1-18:0, 2-16:1) [gm] -> phosphatidyl-L-serine (1-18:0, 2-16:1) [erm]

2250. phosphatidyl-L-serine (1-18:0, 2-16:1) transport, ER membrane-vacuolar membrane (r_3847)
   phosphatidyl-L-serine (1-18:0, 2-16:1) [erm] -> phosphatidyl-L-serine (1-18:0, 2-16:1) [vm]

2251. phosphatidyl-L-serine (1-18:0, 2-16:1) transport, ER membrane-vacuolar membrane (reversible) (r_3847_REV)
   phosphatidyl-L-serine (1-18:0, 2-16:1) [vm] -> phosphatidyl-L-serine (1-18:0, 2-16:1) [erm]

2252. phosphatidyl-L-serine (1-18:0, 2-16:1) transport, ER membrane-cell envelope (r_3895)
   phosphatidyl-L-serine (1-18:0, 2-16:1) [erm] -> phosphatidyl-L-serine (1-18:0, 2-16:1) [ce]

2253. phosphatidyl-L-serine (1-18:0, 2-16:1) transport, ER membrane-cell envelope (reversible) (r_3895_REV)
   phosphatidyl-L-serine (1-18:0, 2-16:1) [ce] -> phosphatidyl-L-serine (1-18:0, 2-16:1) [erm]

2254. PS decarboxylase (1-18:0, 2-16:1), vacuolar membrane (No1) (r_2482No1)
   H+ [vm] + phosphatidyl-L-serine (1-18:0, 2-16:1) [vm] + 0.00520833 prot_P53037 [cytosol] -> carbon dioxide [vm] + phosphatidylethanolamine (1-18:0, 2-16:1) [vm]
   Genes: PSD2

2255. PS decarboxylase (1-18:0, 2-16:1), Golgi membrane (No1) (r_2474No1)
   H+ [gm] + phosphatidyl-L-serine (1-18:0, 2-16:1) [gm] + 0.00520833 prot_P53037 [cytosol] -> carbon dioxide [gm] + phosphatidylethanolamine (1-18:0, 2-16:1) [gm]
   Genes: PSD2

2256. PS decarboxylase (1-18:0, 2-16:1), mitochondrial membrane (No1) (r_2466No1)
   H+ [mitochondrial membrane] + phosphatidyl-L-serine (1-18:0, 2-16:1) [mitochondrial membrane] + 0.00520833 prot_P39006 [cytosol] -> carbon dioxide [mitochondrial membrane] + phosphatidylethanolamine (1-18:0, 2-16:1) [mitochondrial membrane]
   Genes: PSD1

2257. PI synthase (1-18:0, 2-16:1), ER membrane (No1) (r_2456No1)
   CDP-diacylglycerol (1-18:0, 2-16:1) [erm] + myo-inositol [erm] + 0.000612745 prot_P06197 [cytosol] -> H+ [erm] + CMP [erm] + 1-phosphatidyl-1D-myo-inositol (1-18:0, 2-16:1) [erm]
   Genes: PIS1

2258. 1-phosphatidyl-1D-myo-inositol (1-18:0, 2-16:1) transport, ER membrane-Golgi membrane (r_3807)
   1-phosphatidyl-1D-myo-inositol (1-18:0, 2-16:1) [erm] -> 1-phosphatidyl-1D-myo-inositol (1-18:0, 2-16:1) [gm]

2259. 1-phosphatidyl-1D-myo-inositol (1-18:0, 2-16:1) transport, ER membrane-Golgi membrane (reversible) (r_3807_REV)
   1-phosphatidyl-1D-myo-inositol (1-18:0, 2-16:1) [gm] -> 1-phosphatidyl-1D-myo-inositol (1-18:0, 2-16:1) [erm]

2260. 1-phosphatidyl-1D-myo-inositol (1-18:0, 2-16:1) transport, ER membrane-vacuolar membrane (r_3839)
   1-phosphatidyl-1D-myo-inositol (1-18:0, 2-16:1) [erm] -> 1-phosphatidyl-1D-myo-inositol (1-18:0, 2-16:1) [vm]

2261. 1-phosphatidyl-1D-myo-inositol (1-18:0, 2-16:1) transport, ER membrane-vacuolar membrane (reversible) (r_3839_REV)
   1-phosphatidyl-1D-myo-inositol (1-18:0, 2-16:1) [vm] -> 1-phosphatidyl-1D-myo-inositol (1-18:0, 2-16:1) [erm]

2262. 1-phosphatidyl-1D-myo-inositol (1-18:0, 2-16:1) transport, ER membrane-cell envelope (r_3871)
   1-phosphatidyl-1D-myo-inositol (1-18:0, 2-16:1) [erm] -> 1-phosphatidyl-1D-myo-inositol (1-18:0, 2-16:1) [ce]

2263. 1-phosphatidyl-1D-myo-inositol (1-18:0, 2-16:1) transport, ER membrane-cell envelope (reversible) (r_3871_REV)
   1-phosphatidyl-1D-myo-inositol (1-18:0, 2-16:1) [ce] -> 1-phosphatidyl-1D-myo-inositol (1-18:0, 2-16:1) [erm]

2264. 1-phosphatidyl-1D-myo-inositol (1-18:0, 2-16:1) transport, ER membrane-nucleus (r_3931)
   1-phosphatidyl-1D-myo-inositol (1-18:0, 2-16:1) [erm] -> 1-phosphatidyl-1D-myo-inositol (1-18:0, 2-16:1) [nucleus]

2265. 1-phosphatidyl-1D-myo-inositol (1-18:0, 2-16:1) transport, ER membrane-nucleus (reversible) (r_3931_REV)
   1-phosphatidyl-1D-myo-inositol (1-18:0, 2-16:1) [nucleus] -> 1-phosphatidyl-1D-myo-inositol (1-18:0, 2-16:1) [erm]

2266. 1-phosphatidyl-1D-myo-inositol (1-18:0, 2-16:1) transport, cytoplasm-ER membrane (reversible) (r_3564_REV)
   1-phosphatidyl-1D-myo-inositol (1-18:0, 2-16:1) [erm] -> 1-phosphatidyl-1D-myo-inositol (1-18:0, 2-16:1) [cytosol]

2267. 1-phosphatidyl-1D-myo-inositol (1-18:0, 2-16:1) transport, cytoplasm-ER membrane (r_3564)
   1-phosphatidyl-1D-myo-inositol (1-18:0, 2-16:1) [cytosol] -> 1-phosphatidyl-1D-myo-inositol (1-18:0, 2-16:1) [erm]

2268. lysoPI acyltransferase (1-18:0, 2-16:1), ER membrane (reversible) (No1) (r_2462_REVNo1)
   coenzyme A [erm] + 1-phosphatidyl-1D-myo-inositol (1-18:0, 2-16:1) [erm] + 5.31124e-05 prot_P38226 [cytosol] -> stearoyl-CoA [erm] + sn-2-acyl-1-lysophosphatidylinositol (16:1) [erm]
   Genes: CST26

2269. glycerol-3-phosphate acyltransferase (18:0), ER membrane (No1) (r_2310No1)
   stearoyl-CoA [erm] + glycerol 3-phosphate [erm] + 0.0030259 prot_P36148 [cytosol] -> coenzyme A [erm] + 1-acyl-sn-glycerol 3-phosphate (18:0) [erm]
   Genes: GPT2

2270. lysoPI acyltransferase (1-18:0, 2-16:1), ER membrane (No1) (r_2462No1)
   stearoyl-CoA [erm] + sn-2-acyl-1-lysophosphatidylinositol (16:1) [erm] + 0.0047081 prot_P38226 [cytosol] -> coenzyme A [erm] + 1-phosphatidyl-1D-myo-inositol (1-18:0, 2-16:1) [erm]
   Genes: CST26

2271. lysoPI acyltransferase (1-18:0, 2-18:1), ER membrane (No1) (r_2463No1)
   stearoyl-CoA [erm] + sn-2-acyl-1-lysophosphatidylinositol (18:1) [erm] + 0.0047081 prot_P38226 [cytosol] -> coenzyme A [erm] + 1-phosphatidyl-1D-myo-inositol (1-18:0, 2-18:1) [erm]
   Genes: CST26

2272. 1-phosphatidyl-1D-myo-inositol (1-18:0, 2-18:1) transport, ER membrane-Golgi membrane (r_3811)
   1-phosphatidyl-1D-myo-inositol (1-18:0, 2-18:1) [erm] -> 1-phosphatidyl-1D-myo-inositol (1-18:0, 2-18:1) [gm]

2273. 1-phosphatidyl-1D-myo-inositol (1-18:0, 2-18:1) transport, ER membrane-Golgi membrane (reversible) (r_3811_REV)
   1-phosphatidyl-1D-myo-inositol (1-18:0, 2-18:1) [gm] -> 1-phosphatidyl-1D-myo-inositol (1-18:0, 2-18:1) [erm]

2274. 1-phosphatidyl-1D-myo-inositol (1-18:0, 2-18:1) transport, ER membrane-vacuolar membrane (r_3843)
   1-phosphatidyl-1D-myo-inositol (1-18:0, 2-18:1) [erm] -> 1-phosphatidyl-1D-myo-inositol (1-18:0, 2-18:1) [vm]

2275. 1-phosphatidyl-1D-myo-inositol (1-18:0, 2-18:1) transport, ER membrane-vacuolar membrane (reversible) (r_3843_REV)
   1-phosphatidyl-1D-myo-inositol (1-18:0, 2-18:1) [vm] -> 1-phosphatidyl-1D-myo-inositol (1-18:0, 2-18:1) [erm]

2276. 1-phosphatidyl-1D-myo-inositol (1-18:0, 2-18:1) transport, ER membrane-cell envelope (r_3875)
   1-phosphatidyl-1D-myo-inositol (1-18:0, 2-18:1) [erm] -> 1-phosphatidyl-1D-myo-inositol (1-18:0, 2-18:1) [ce]

2277. 1-phosphatidyl-1D-myo-inositol (1-18:0, 2-18:1) transport, ER membrane-cell envelope (reversible) (r_3875_REV)
   1-phosphatidyl-1D-myo-inositol (1-18:0, 2-18:1) [ce] -> 1-phosphatidyl-1D-myo-inositol (1-18:0, 2-18:1) [erm]

2278. 1-phosphatidyl-1D-myo-inositol (1-18:0, 2-18:1) transport, ER membrane-nucleus (r_3935)
   1-phosphatidyl-1D-myo-inositol (1-18:0, 2-18:1) [erm] -> 1-phosphatidyl-1D-myo-inositol (1-18:0, 2-18:1) [nucleus]

2279. 1-phosphatidyl-1D-myo-inositol (1-18:0, 2-18:1) transport, ER membrane-nucleus (reversible) (r_3935_REV)
   1-phosphatidyl-1D-myo-inositol (1-18:0, 2-18:1) [nucleus] -> 1-phosphatidyl-1D-myo-inositol (1-18:0, 2-18:1) [erm]

2280. 1-phosphatidyl-1D-myo-inositol (1-18:0, 2-18:1) transport, cytoplasm-ER membrane (reversible) (r_3568_REV)
   1-phosphatidyl-1D-myo-inositol (1-18:0, 2-18:1) [erm] -> 1-phosphatidyl-1D-myo-inositol (1-18:0, 2-18:1) [cytosol]

2281. 1-phosphatidyl-1D-myo-inositol (1-18:0, 2-18:1) transport, cytoplasm-ER membrane (r_3568)
   1-phosphatidyl-1D-myo-inositol (1-18:0, 2-18:1) [cytosol] -> 1-phosphatidyl-1D-myo-inositol (1-18:0, 2-18:1) [erm]

2282. lysoPI acyltransferase (1-18:0, 2-18:1), ER membrane (reversible) (No1) (r_2463_REVNo1)
   coenzyme A [erm] + 1-phosphatidyl-1D-myo-inositol (1-18:0, 2-18:1) [erm] + 5.31124e-05 prot_P38226 [cytosol] -> stearoyl-CoA [erm] + sn-2-acyl-1-lysophosphatidylinositol (18:1) [erm]
   Genes: CST26

2283. sn-2-acyl-1-lysophosphatidylinositol (18:1) [endoplasmic reticulum membrane] SLIME rxn (r_4097)
   sn-2-acyl-1-lysophosphatidylinositol (18:1) [erm] -> 0.592621 sn-2-acyl-1-lysophosphatidylinositol backbone [erm] + 0.282467 C18:1 chain [cytosol]

2284. sn-2-acyl-1-lysophosphatidylinositol transport (r_4059)
   sn-2-acyl-1-lysophosphatidylinositol backbone [erm] -> sn-2-acyl-1-lysophosphatidylinositol backbone [cytosol]

2285. phosphatidylinositol 4-kinase (1-18:0, 2-18:1), nucleus (No1) (r_2850No1)
   ATP [nucleus] + 1-phosphatidyl-1D-myo-inositol (1-18:0, 2-18:1) [nucleus] + 0.000100281 prot_P39104 [cytosol] -> ADP [nucleus] + H+ [nucleus] + 1-phosphatidyl-1D-myo-inositol 4-phosphate (1-18:0, 2-18:1) [nucleus]
   Genes: PIK1

2286. PI 4-P 5-kinase (1-18:0, 2-18:1), nucleus (No1) (r_2866No1)
   ATP [nucleus] + 1-phosphatidyl-1D-myo-inositol 4-phosphate (1-18:0, 2-18:1) [nucleus] + 0.000155253 prot_P38994 [cytosol] -> ADP [nucleus] + H+ [nucleus] + 1-phosphatidyl-1D-myo-inositol 4,5-bisphosphate (1-18:0, 2-18:1) [nucleus]
   Genes: MSS4

2287. 1-phosphatidyl-1D-myo-inositol 4,5-bisphosphate (1-18:0, 2-18:1) transport, nucleus-cytoplasm (r_3638)
   1-phosphatidyl-1D-myo-inositol 4,5-bisphosphate (1-18:0, 2-18:1) [nucleus] -> 1-phosphatidyl-1D-myo-inositol 4,5-bisphosphate (1-18:0, 2-18:1) [cytosol]

2288. 1-phosphatidyl-1D-myo-inositol 4,5-bisphosphate (1-18:0, 2-18:1) transport, cell envelope-cytoplasm (reversible) (r_3622_REV)
   1-phosphatidyl-1D-myo-inositol 4,5-bisphosphate (1-18:0, 2-18:1) [cytosol] -> 1-phosphatidyl-1D-myo-inositol 4,5-bisphosphate (1-18:0, 2-18:1) [ce]

2289. 1-phosphatidyl-1D-myo-inositol 4,5-bisphosphate (1-18:0, 2-18:1) transport, cell envelope-cytoplasm (r_3622)
   1-phosphatidyl-1D-myo-inositol 4,5-bisphosphate (1-18:0, 2-18:1) [ce] -> 1-phosphatidyl-1D-myo-inositol 4,5-bisphosphate (1-18:0, 2-18:1) [cytosol]

2290. 1-phosphatidyl-1D-myo-inositol 4,5-bisphosphate (1-18:0, 2-18:1) transport, nucleus-cytoplasm (reversible) (r_3638_REV)
   1-phosphatidyl-1D-myo-inositol 4,5-bisphosphate (1-18:0, 2-18:1) [cytosol] -> 1-phosphatidyl-1D-myo-inositol 4,5-bisphosphate (1-18:0, 2-18:1) [nucleus]

2291. PI 4,5-P2 phospholipase C (1-18:0, 2-18:1), nucleus (No1) (r_3096No1)
   H2O [nucleus] + 1-phosphatidyl-1D-myo-inositol 4,5-bisphosphate (1-18:0, 2-18:1) [nucleus] + 3.20233e-07 prot_P32383 [cytosol] -> 1D-myo-inositol 1,4,5-trisphosphate [nucleus] + H+ [nucleus] + diglyceride (1-18:0, 2-18:1) [nucleus]
   Genes: PLC1

2292. diglyceride (1-18:0, 2-18:1) transport, nucleus-cytoplasm (r_3646)
   diglyceride (1-18:0, 2-18:1) [nucleus] -> diglyceride (1-18:0, 2-18:1) [cytosol]

2293. diglyceride (1-18:0, 2-18:1) transport, cytoplasm-lipid particle (r_3594)
   diglyceride (1-18:0, 2-18:1) [cytosol] -> diglyceride (1-18:0, 2-18:1) [lp]

2294. diglyceride (1-18:0, 2-18:1) transport, cytoplasm-lipid particle (reversible) (r_3594_REV)
   diglyceride (1-18:0, 2-18:1) [lp] -> diglyceride (1-18:0, 2-18:1) [cytosol]

2295. diglyceride (1-18:0, 2-18:1) transport, nucleus-cytoplasm (reversible) (r_3646_REV)
   diglyceride (1-18:0, 2-18:1) [cytosol] -> diglyceride (1-18:0, 2-18:1) [nucleus]

2296. diacylglycerol acyltransferase (1-18:0, 2-18:1, 3-16:0), lipid particle (No1) (r_2405No1)
   palmitoyl-CoA [lp] + diglyceride (1-18:0, 2-18:1) [lp] + 0.000301932 prot_Q08650 [cytosol] -> coenzyme A [lp] + triglyceride (1-18:0, 2-18:1, 3-16:0) [lp]
   Genes: DGA1

2297. TAG (1-18:0, 2-18:1, 3-16:0) transport, ER membrane-lipid particle (reversible) (r_3709_REV)
   triglyceride (1-18:0, 2-18:1, 3-16:0) [lp] -> triglyceride (1-18:0, 2-18:1, 3-16:0) [erm]

2298. triglyceride (1-18:0, 2-18:1, 3-16:0) [endoplasmic reticulum membrane] SLIME rxn (r_4011)
   triglyceride (1-18:0, 2-18:1, 3-16:0) [erm] -> 0.861427 triglyceride backbone [erm] + 0.256429 C16:0 chain [cytosol] + 0.284483 C18:0 chain [cytosol] + 0.282467 C18:1 chain [cytosol]

2299. TAG (1-18:0, 2-18:1, 3-16:0) transport, ER membrane-lipid particle (r_3709)
   triglyceride (1-18:0, 2-18:1, 3-16:0) [erm] -> triglyceride (1-18:0, 2-18:1, 3-16:0) [lp]

2300. diacylglycerol acyltransferase (1-18:0, 2-18:1, 3-16:1), lipid particle (No1) (r_2413No1)
   palmitoleoyl-CoA(4-) [lp] + diglyceride (1-18:0, 2-18:1) [lp] + 0.000301932 prot_Q08650 [cytosol] -> coenzyme A [lp] + triglyceride (1-18:0, 2-18:1, 3-16:1) [lp]
   Genes: DGA1

2301. diacylglycerol acyltransferase (1-18:0, 2-18:1, 3-18:0), lipid particle (No1) (r_2421No1)
   stearoyl-CoA [lp] + diglyceride (1-18:0, 2-18:1) [lp] + 0.000301932 prot_Q08650 [cytosol] -> coenzyme A [lp] + triglyceride (1-18:0, 2-18:1, 3-18:0) [lp]
   Genes: DGA1

2302. TAG (1-18:0, 2-18:1, 3-18:0) transport, ER membrane-lipid particle (reversible) (r_3711_REV)
   triglyceride (1-18:0, 2-18:1, 3-18:0) [lp] -> triglyceride (1-18:0, 2-18:1, 3-18:0) [erm]

2303. triglyceride (1-18:0, 2-18:1, 3-18:0) [endoplasmic reticulum membrane] SLIME rxn (r_4027)
   triglyceride (1-18:0, 2-18:1, 3-18:0) [erm] -> 0.889481 triglyceride backbone [erm] + 0.568965 C18:0 chain [cytosol] + 0.282467 C18:1 chain [cytosol]

2304. TAG (1-18:0, 2-18:1, 3-18:0) transport, ER membrane-lipid particle (r_3711)
   triglyceride (1-18:0, 2-18:1, 3-18:0) [erm] -> triglyceride (1-18:0, 2-18:1, 3-18:0) [lp]

2305. diacylglycerol acyltransferase (1-18:0, 2-18:1, 3-18:1), lipid particle (No1) (r_2429No1)
   oleoyl-CoA [lp] + diglyceride (1-18:0, 2-18:1) [lp] + 0.000301932 prot_Q08650 [cytosol] -> coenzyme A [lp] + triglyceride (1-18:0, 2-18:1, 3-18:1) [lp]
   Genes: DGA1

2306. DAG lipase (1-18:0, 2-18:1), lipid particle (No1) (r_3302No1)
   diglyceride (1-18:0, 2-18:1) [lp] + H2O [lp] + 2.25836e-05 prot_P40308 [cytosol] -> H+ [lp] + oleate [lp] + 1-monoglyceride (18:0) [lp]
   Genes: TGL3

2307. 1-phosphatidyl-1D-myo-inositol 4,5-bisphosphate (1-18:0, 2-18:1) transport, cell envelope-ER membrane (r_3925)
   1-phosphatidyl-1D-myo-inositol 4,5-bisphosphate (1-18:0, 2-18:1) [ce] -> 1-phosphatidyl-1D-myo-inositol 4,5-bisphosphate (1-18:0, 2-18:1) [erm]

2308. 1-phosphatidyl-1D-myo-inositol 4,5-bisphosphate (1-18:0, 2-18:1) transport, cell envelope-ER membrane (reversible) (r_3925_REV)
   1-phosphatidyl-1D-myo-inositol 4,5-bisphosphate (1-18:0, 2-18:1) [erm] -> 1-phosphatidyl-1D-myo-inositol 4,5-bisphosphate (1-18:0, 2-18:1) [ce]

2309. PI 4,5-P2 phosphatase (1-18:0, 2-18:1), ER membrane (No1) (r_3214No1)
   H2O [erm] + 1-phosphatidyl-1D-myo-inositol 4,5-bisphosphate (1-18:0, 2-18:1) [erm] + 2.52525e-05 prot_Q08227 [cytosol] -> phosphate [erm] + 1-phosphatidyl-1D-myo-inositol 4-phosphate (1-18:0, 2-18:1) [erm]
   Genes: INP54

2310. 1-phosphatidyl-1D-myo-inositol 4-phosphate (1-18:0, 2-18:1) transport, cell envelope-ER membrane (reversible) (r_3917_REV)
   1-phosphatidyl-1D-myo-inositol 4-phosphate (1-18:0, 2-18:1) [erm] -> 1-phosphatidyl-1D-myo-inositol 4-phosphate (1-18:0, 2-18:1) [ce]

2311. 1-phosphatidyl-1D-myo-inositol 4-phosphate (1-18:0, 2-18:1) transport, cell envelope-cytoplasm (r_3630)
   1-phosphatidyl-1D-myo-inositol 4-phosphate (1-18:0, 2-18:1) [ce] -> 1-phosphatidyl-1D-myo-inositol 4-phosphate (1-18:0, 2-18:1) [cytosol]

2312. 1-phosphatidyl-1D-myo-inositol 4-phosphate (1-18:0, 2-18:1) transport, cell envelope-cytoplasm (reversible) (r_3630_REV)
   1-phosphatidyl-1D-myo-inositol 4-phosphate (1-18:0, 2-18:1) [cytosol] -> 1-phosphatidyl-1D-myo-inositol 4-phosphate (1-18:0, 2-18:1) [ce]

2313. 1-phosphatidyl-1D-myo-inositol 4-phosphate (1-18:0, 2-18:1) transport, cell envelope-ER membrane (r_3917)
   1-phosphatidyl-1D-myo-inositol 4-phosphate (1-18:0, 2-18:1) [ce] -> 1-phosphatidyl-1D-myo-inositol 4-phosphate (1-18:0, 2-18:1) [erm]

2314. PI 4-P phosphatase (1-18:0, 2-18:1), ER membrane (No1) (r_3166No1)
   H2O [erm] + 1-phosphatidyl-1D-myo-inositol 4-phosphate (1-18:0, 2-18:1) [erm] + 3.33467e-07 prot_P32368 [cytosol] -> phosphate [erm] + 1-phosphatidyl-1D-myo-inositol (1-18:0, 2-18:1) [erm]
   Genes: SAC1

2315. PI 4-P 5-kinase (1-18:0, 2-18:1), cell envelope (No1) (r_2874No1)
   ATP [ce] + 1-phosphatidyl-1D-myo-inositol 4-phosphate (1-18:0, 2-18:1) [ce] + 0.000155253 prot_P38994 [cytosol] -> H+ [ce] + ADP [ce] + 1-phosphatidyl-1D-myo-inositol 4,5-bisphosphate (1-18:0, 2-18:1) [ce]
   Genes: MSS4

2316. PI phospholipase B (1-18:0, 2-18:1), cell envelope (No1) (r_3076No1)
   1-phosphatidyl-1D-myo-inositol (1-18:0, 2-18:1) [ce] + H2O [ce] + 2.61684e-07 prot_Q08108 [cytosol] -> H+ [ce] + oleate [ce] + 1-acylglycerophosphoinositol (18:0) [ce]
   Genes: PLB3

2317. LPI phospholipase B (18:0), cell envelope (No1) (r_3080No1)
   H2O [ce] + 1-acylglycerophosphoinositol (18:0) [ce] + 2.61684e-07 prot_Q08108 [cytosol] -> H+ [ce] + stearate [ce] + 1-(sn-glycero-3-phospho)-1D-myo-inositol [ce]
   Genes: PLB3

2318. phosphatidylinositol 4-kinase (1-18:0, 2-18:1), vacuolar membrane (No1) (r_2834No1)
   ATP [vm] + 1-phosphatidyl-1D-myo-inositol (1-18:0, 2-18:1) [vm] + 0.000100281 prot_P42951 [cytosol] -> H+ [vm] + ADP [vm] + 1-phosphatidyl-1D-myo-inositol 4-phosphate (1-18:0, 2-18:1) [vm]
   Genes: LSB6

2319. phosphatidylinositol 3-kinase (1-18:0, 2-18:1), vacuolar membrane (No1) (r_2858No1)
   ATP [vm] + 1-phosphatidyl-1D-myo-inositol (1-18:0, 2-18:1) [vm] + 1.73611 prot_P22219 [cytosol] + 1.73611 prot_P22543 [cytosol] -> H+ [vm] + ADP [vm] + 1-phosphatidyl-1D-myo-inositol 3-phosphate (1-18:0, 2-18:1) [vm]
   Genes: VPS15 and VPS34

2320. 1-phosphatidyl-1D-myo-inositol 3-phosphate (1-18:0, 2-18:1) transport, vacuolar membrane-ER membrane (r_3867)
   1-phosphatidyl-1D-myo-inositol 3-phosphate (1-18:0, 2-18:1) [vm] -> 1-phosphatidyl-1D-myo-inositol 3-phosphate (1-18:0, 2-18:1) [erm]

2321. 1-phosphatidyl-1D-myo-inositol 3-phosphate (1-18:0, 2-18:1) transport, vacuolar membrane-ER membrane (reversible) (r_3867_REV)
   1-phosphatidyl-1D-myo-inositol 3-phosphate (1-18:0, 2-18:1) [erm] -> 1-phosphatidyl-1D-myo-inositol 3-phosphate (1-18:0, 2-18:1) [vm]

2322. 1-phosphatidyl-1D-myo-inositol 3-phosphate (1-18:0, 2-18:1) transport, vacuolar membrane-Golgi membrane (r_3947)
   1-phosphatidyl-1D-myo-inositol 3-phosphate (1-18:0, 2-18:1) [vm] -> 1-phosphatidyl-1D-myo-inositol 3-phosphate (1-18:0, 2-18:1) [gm]

2323. 1-phosphatidyl-1D-myo-inositol 3-phosphate (1-18:0, 2-18:1) transport, vacuolar membrane-Golgi membrane (reversible) (r_3947_REV)
   1-phosphatidyl-1D-myo-inositol 3-phosphate (1-18:0, 2-18:1) [gm] -> 1-phosphatidyl-1D-myo-inositol 3-phosphate (1-18:0, 2-18:1) [vm]

2324. PI 3-P 5-kinase (1-18:0, 2-18:1), vacuolar membrane (No1) (r_2882No1)
   ATP [vm] + 1-phosphatidyl-1D-myo-inositol 3-phosphate (1-18:0, 2-18:1) [vm] + 4.9781e-06 prot_P34756 [cytosol] -> H+ [vm] + ADP [vm] + 1-phosphatidyl-1D-myo-inositol 3,5-bisphosphate (1-18:0, 2-18:1) [vm]
   Genes: FAB1

2325. 1-phosphatidyl-1D-myo-inositol 3,5-bisphosphate (1-18:0, 2-18:1) transport, vacuolar membrane-cytoplasm (r_3660)
   1-phosphatidyl-1D-myo-inositol 3,5-bisphosphate (1-18:0, 2-18:1) [vm] -> 1-phosphatidyl-1D-myo-inositol 3,5-bisphosphate (1-18:0, 2-18:1) [cytosol]

2326. 1-phosphatidyl-1D-myo-inositol 3,5-bisphosphate (1-18:0, 2-18:1) transport, vacuolar membrane-cytoplasm (reversible) (r_3660_REV)
   1-phosphatidyl-1D-myo-inositol 3,5-bisphosphate (1-18:0, 2-18:1) [cytosol] -> 1-phosphatidyl-1D-myo-inositol 3,5-bisphosphate (1-18:0, 2-18:1) [vm]

2327. 1-phosphatidyl-1D-myo-inositol 3,5-bisphosphate (1-18:0, 2-18:1) transport, vacuolar membrane-cell envelope (r_3955)
   1-phosphatidyl-1D-myo-inositol 3,5-bisphosphate (1-18:0, 2-18:1) [vm] -> 1-phosphatidyl-1D-myo-inositol 3,5-bisphosphate (1-18:0, 2-18:1) [ce]

2328. 1-phosphatidyl-1D-myo-inositol 3,5-bisphosphate (1-18:0, 2-18:1) transport, vacuolar membrane-cell envelope (reversible) (r_3955_REV)
   1-phosphatidyl-1D-myo-inositol 3,5-bisphosphate (1-18:0, 2-18:1) [ce] -> 1-phosphatidyl-1D-myo-inositol 3,5-bisphosphate (1-18:0, 2-18:1) [vm]

2329. PI 3,5-P2 phosphatase (1-18:0, 2-18:1), vacuolar membrane (No1) (r_3222No1)
   H2O [vm] + 1-phosphatidyl-1D-myo-inositol 3,5-bisphosphate (1-18:0, 2-18:1) [vm] + 3.33467e-07 prot_Q06708 [cytosol] + 3.33467e-07 prot_P42837 [cytosol] -> phosphate [vm] + 1-phosphatidyl-1D-myo-inositol 3-phosphate (1-18:0, 2-18:1) [vm]
   Genes: VAC14 and FIG4

2330. PI 3-P phosphatase (1-18:0, 2-18:1), Golgi membrane (No1) (r_3142No1)
   H2O [gm] + 1-phosphatidyl-1D-myo-inositol 3-phosphate (1-18:0, 2-18:1) [gm] + 3.33467e-07 prot_P32368 [cytosol] -> phosphate [gm] + 1-phosphatidyl-1D-myo-inositol (1-18:0, 2-18:1) [gm]
   Genes: SAC1

2331. phosphatidylinositol 4-kinase (1-18:0, 2-18:1), Golgi membrane (No1) (r_2842No1)
   ATP [gm] + 1-phosphatidyl-1D-myo-inositol (1-18:0, 2-18:1) [gm] + 0.000100281 prot_Q06389 [cytosol] + 0.000100281 prot_P39104 [cytosol] -> H+ [gm] + ADP [gm] + 1-phosphatidyl-1D-myo-inositol 4-phosphate (1-18:0, 2-18:1) [gm]
   Genes: FRQ1 and PIK1

2332. PI 4-P phosphatase (1-18:0, 2-18:1), Golgi membrane (No1) (r_3174No1)
   H2O [gm] + 1-phosphatidyl-1D-myo-inositol 4-phosphate (1-18:0, 2-18:1) [gm] + 3.33467e-07 prot_P32368 [cytosol] -> phosphate [gm] + 1-phosphatidyl-1D-myo-inositol (1-18:0, 2-18:1) [gm]
   Genes: SAC1

2333. inositolphosphotransferase (PI (1-18:0, 2-18:1) MIPC-A (C24)) (No1) (r_3354No1)
   mannosylinositol phosphorylceramide A (C24) [Golgi apparatus] + 1-phosphatidyl-1D-myo-inositol (1-18:0, 2-18:1) [gm] + 2.81436e-07 prot_P38954 [cytosol] -> inositol phosphomannosylinositol phosphoceramide A (C24) [Golgi apparatus] + diglyceride (1-18:0, 2-18:1) [gm]
   Genes: IPT1

2334. inositolphosphotransferase (PI (1-18:0, 2-18:1) MIPC-A (C26)) (No1) (r_3362No1)
   mannosylinositol phosphorylceramide A (C26) [Golgi apparatus] + 1-phosphatidyl-1D-myo-inositol (1-18:0, 2-18:1) [gm] + 2.81436e-07 prot_P38954 [cytosol] -> inositol phosphomannosylinositol phosphoceramide A (C26) [Golgi apparatus] + diglyceride (1-18:0, 2-18:1) [gm]
   Genes: IPT1

2335. inositolphosphotransferase (PI (1-18:0, 2-18:1) MIPC-B' (C24)) (No1) (r_3370No1)
   mannosylinositol phosphorylceramide B' (C24) [Golgi apparatus] + 1-phosphatidyl-1D-myo-inositol (1-18:0, 2-18:1) [gm] + 2.81436e-07 prot_P38954 [cytosol] -> inositol phosphomannosylinositol phosphoceramide B' (C24) [Golgi apparatus] + diglyceride (1-18:0, 2-18:1) [gm]
   Genes: IPT1

2336. inositolphosphotransferase (PI (1-18:0, 2-18:1) MIPC-B' (C26)) (No1) (r_3378No1)
   mannosylinositol phosphorylceramide B' (C26) [Golgi apparatus] + 1-phosphatidyl-1D-myo-inositol (1-18:0, 2-18:1) [gm] + 2.81436e-07 prot_P38954 [cytosol] -> inositol phosphomannosylinositol phosphoceramide B' (C26) [Golgi apparatus] + diglyceride (1-18:0, 2-18:1) [gm]
   Genes: IPT1

2337. inositolphosphotransferase (PI (1-18:0, 2-18:1) MIPC-B (C24)) (No1) (r_3386No1)
   mannosylinositol phosphorylceramide B (C24) [Golgi apparatus] + 1-phosphatidyl-1D-myo-inositol (1-18:0, 2-18:1) [gm] + 2.81436e-07 prot_P38954 [cytosol] -> inositol phosphomannosylinositol phosphoceramide B (C24) [Golgi apparatus] + diglyceride (1-18:0, 2-18:1) [gm]
   Genes: IPT1

2338. inositolphosphotransferase (PI (1-18:0, 2-18:1) MIPC-B (C26)) (No1) (r_3394No1)
   mannosylinositol phosphorylceramide B (C26) [Golgi apparatus] + 1-phosphatidyl-1D-myo-inositol (1-18:0, 2-18:1) [gm] + 2.81436e-07 prot_P38954 [cytosol] -> inositol phosphomannosylinositol phosphoceramide B (C26) [Golgi apparatus] + diglyceride (1-18:0, 2-18:1) [gm]
   Genes: IPT1

2339. inositolphosphotransferase (PI (1-18:0, 2-18:1) MIPC-C (C24)) (No1) (r_3402No1)
   mannosylinositol phosphorylceramide C (C24) [Golgi apparatus] + 1-phosphatidyl-1D-myo-inositol (1-18:0, 2-18:1) [gm] + 2.81436e-07 prot_P38954 [cytosol] -> inositol phosphomannosylinositol phosphoceramide C (C24) [Golgi apparatus] + diglyceride (1-18:0, 2-18:1) [gm]
   Genes: IPT1

2340. inositolphosphotransferase (PI (1-18:0, 2-18:1) MIPC-C (C26)) (No1) (r_3410No1)
   mannosylinositol phosphorylceramide C (C26) [Golgi apparatus] + 1-phosphatidyl-1D-myo-inositol (1-18:0, 2-18:1) [gm] + 2.81436e-07 prot_P38954 [cytosol] -> inositol phosphomannosylinositol phosphoceramide C (C26) [Golgi apparatus] + diglyceride (1-18:0, 2-18:1) [gm]
   Genes: IPT1